NAD metabolism in Escherichia coli 541 15
Subsystem of AGORA2 Escherichia coli 541 15, a genome-scale metabolic model of Escherichia coli 541 15, version 2.01. It holds 20 reactions and 26 genes.

- L-aspartate + H2O + O2 -> Hydrogen peroxide + Ammonium + Oxaloacetate in the cytosol. L-aspartate oxidase (EC 1.4.3.16), encoded by EC54115_RS22895 or WP_001094499.1.
- L-aspartate + Fumarate -> H+ + Iminoaspartate + Succinate in the cytosol. L-aspartate oxidase (EC 1.4.3.16), no gene assigned.
- Dihydroxyacetone phosphate + Iminoaspartate -> 2 H2O + phosphate + quinolinate(2-) in the cytosol. quinolinate synthase (EC 4.1.99.-), encoded by 752785.3.3056.peg.
- 2 H+ + 5-Phospho-alpha-D-ribose 1-diphosphate + quinolinate(2-) -> CO2 + Nicotinate D-ribonucleotide + Diphosphate in the cytosol. Nicotinate-Nucleotide Diphosphorylase (Carboxylating) (EC 2.4.2.19), encoded by 752785.3.590.peg.
- ATP + H+ + Nicotinate D-ribonucleotide -> Deamino-NAD+ + Diphosphate in the cytosol. Nicotinate-Nucleotide Adenylyltransferase (EC 2.7.7.1, 2.7.7.18), encoded by 752785.3.2962.peg.
- ATP + Deamino-NAD+ + Ammonium -> AMP + H+ + NAD+ + Diphosphate in the cytosol. NAD synthase (nh3) (EC 6.3.1.5, 6.3.5.1), encoded by 752785.3.3576.peg.
- ATP + Deamino-NAD+ + L-glutamine + H2O -> AMP + L-glutamate + H+ + NAD+ + Diphosphate in the cytosol. NAD Synthase (Glutamine-Hydrolysing) (EC 6.3.5.1), encoded by WP_000970138.1.
- 5,6-Dimethylbenzimidazole + Nicotinate D-ribonucleotide -> N1-(5-Phospho-alpha-D-ribosyl)-5,6-dimethylbenzimidazole + H+ + Nicotinate in the cytosol. Nicotinate-nucleotide dimethylbenzimidazole phosphoribosyltransferase (EC 2.4.2.21), encoded by EC54115_RS19065 or WP_001193786.1.
- H+ + Nicotinate + 5-Phospho-alpha-D-ribose 1-diphosphate -> Nicotinate D-ribonucleotide + Diphosphate in the cytosol. NAPRTase (EC 2.4.2.11), encoded by EC54115_RS03885 or WP_001323688.1.
- H2O + Nicotinate D-ribonucleotide -> Nicotinate D-ribonucleoside + phosphate in the cytosol. Nicotinate D-Ribonucleotide Phosphohydrolase (EC 3.1.3.-, 3.1.3.5), encoded by EC54115_RS15315.
- H+ + Nicotinate + alpha-D-Ribose 1-phosphate <-> Nicotinate D-ribonucleoside + phosphate in the cytosol. nucleotide phosphatase (EC 2.4.2.1), encoded by EC54115_RS20705 or WP_000224877.1.
- L-aspartate + O2 -> Hydrogen peroxide + H+ + Iminoaspartate in the cytosol. L-aspartate oxidase (EC 1.4.3.16), encoded by 752785.3.254.peg.
- ATP + NAD+ -> ADP + H+ + NADP+ in the cytosol. NAD Kinase (EC 2.7.1.23), encoded by EC54115_RS23990.
- dTTP + NAD+ -> dTDP + H+ + NADP+ in the cytosol. NAD kinase (dTTP) (EC 2.7.1.23), encoded by EC54115_RS23990.
- H2O + NADP+ -> NAD+ + phosphate in the cytosol. NADP phosphatase (EC 3.1.3.-, 3.1.3.1, 3.1.3.2), encoded by WP_001299673.1.
- ATP + H+ + NMN -> NAD+ + Diphosphate in the cytosol. nicotinamide-nucleotide adenylyltransferase (EC 2.7.7.1, 2.7.7.18), encoded by EC54115_RS20735 or EC54115_RS09620.
- ADP + H+ + NMN -> ATP + N-Ribosylnicotinamide in the cytosol. NMN phosphatase (EC 3.1.3.2), encoded by EC54115_RS20735 or EC54115_RS20900.
- phosphate + N-Ribosylnicotinamide <-> H+ + Nicotinamide + alpha-D-Ribose 1-phosphate in the cytosol. Purine-Nucleoside Phosphorylase (EC 2.4.2.-, 2.4.2.1), encoded by EC54115_RS20705 or WP_000224877.1.
- H2O + Nicotinamide -> Nicotinate + Ammonium in the cytosol. nicotinamidase (EC 3.5.1.19), encoded by EC54115_RS06730.
- NAD+ + NADPH <-> NADH + NADP+ in the cytosol. NAD(P) transhydrogenase (B-specific) (EC 1.6.1.1), encoded by (EC54115_RS02180 or WP_001120810.1) or EC54115_RS05925 or (EC54115_RS05920 or WP_000014036.1).